Pathway: Phosphonate and phosphinate metabolism - Escherichia coli O145:H28 RM13514 (EHEC)
KEGG pathway ecoo00440
Organism: Escherichia coli O145:H28 RM13514 (EHEC) (Prokaryotes > Bacteria > Enterobacteria > Escherichia)
Derived from the reference map by orthology, which does not show that the pathway is active here.
Class: Metabolism > Metabolism of other amino acids

Reactions:
  Methylphosphonate => alpha-D-Ribose 1-methylphosphonate 5-triphosphate. ATP + Methylphosphonate <=> alpha-D-Ribose 1-methylphosphonate 5-triphosphate + Adenine (R10185, EC 2.7.8.37). Catalysed by alpha-D-ribose 1-methylphosphonate 5-triphosphate synthase subunit PhnL: phnL (ECRM13514_5312); alpha-D-ribose 1-methylphosphonate 5-triphosphate synthase subunit PhnI: phnI (ECRM13514_5315); alpha-D-ribose 1-methylphosphonate 5-triphosphate synthase subunit PhnH: phnH (ECRM13514_5316); alpha-D-ribose 1-methylphosphonate 5-triphosphate synthase subunit PhnG: phnG (ECRM13514_5317).
  alpha-D-Ribose 1-methylphosphonate 5-triphosphate => alpha-D-Ribose 1-methylphosphonate 5-phosphate. alpha-D-Ribose 1-methylphosphonate 5-triphosphate + H2O <=> alpha-D-Ribose 1-methylphosphonate 5-phosphate + Diphosphate (R10186, EC 3.6.1.63). Catalysed by alpha-D-ribose 1-methylphosphonate 5-triphosphate diphosphatase: phnM (ECRM13514_5311).
  alpha-D-Ribose 1-methylphosphonate 5-phosphate => Methane + alpha-D-Ribose 1,2-cyclic phosphate 5-phosphate. alpha-D-Ribose 1-methylphosphonate 5-phosphate + S-Adenosyl-L-methionine + Reduced acceptor <=> alpha-D-Ribose 1,2-cyclic phosphate 5-phosphate + Methane + L-Methionine + 5'-Deoxyadenosine + Acceptor (R10204, EC 4.7.1.1). Catalysed by alpha-D-ribose 1-methylphosphonate 5-phosphate C-P lyase: phnJ (ECRM13514_5314).
  alpha-D-Ribose 1,2-cyclic phosphate 5-phosphate => D-Ribose 1,5-bisphosphate. alpha-D-Ribose 1,2-cyclic phosphate 5-phosphate + H2O <=> D-Ribose 1,5-bisphosphate (R10205, EC 3.1.4.55). Catalysed by phosphoribosyl 1,2-cyclic phosphate phosphodiesterase: phnP (ECRM13514_5308).
  2-Aminoethylphosphonate => 2-Acetamidoethylphosphonate. Acetyl-CoA + 2-Aminoethylphosphonate <=> 2-Acetamidoethylphosphonate + CoA (R11479, EC 2.3.1.280). Catalysed by (aminoalkyl)phosphonate N-acetyltransferase / [protein]-L-lysine N-acetyltransferase: phnO (ECRM13514_5309).
